Reactions with no subsystem in Streptococcus agalactiae GB00264
Subsystem of AGORA2 Streptococcus agalactiae GB00264, a genome-scale metabolic model of Streptococcus agalactiae GB00264, version 2.01. It holds 13 reactions and 17 genes.

1. ATP synthase (four protons for one ATP), EC 3.6.3.14
   ADP [cytosol] + 4 H+ [extracellular space] + phosphate [cytosol] → ATP [cytosol] + H2O [cytosol] + 3 H+ [cytosol]
   Genes: SAG0322_RS114865 and unknown gene and SAG0322_RS114870 and SAG0322_RS114875 and (SAG0322_RS114855 or WP_000068054.1) and unknown gene and SAG0322_RS114860 and unknown genes

2. cytochrome oxidase bd (ubiquinol-8: 2 protons), EC 1.10.3.14
   2 H+ [cytosol] + 0.5 O2 [cytosol] + Ubiquinol-8 [cytosol] → H2O [cytosol] + 2 H+ [extracellular space] + Ubiquinone-8 [cytosol]
   Genes: 1154913.3.1467.peg or 1154913.3.1468.peg

3. flavin reductase (NAD), EC 1.5.1.36, 1.5.1.41
   H+ + NADH + Riboflavin → NAD+ + Reduced riboflavin  (cytosol)
   Genes: SAG0322_RS111430

4. ferredoxin oxidoreductase, EC 1.18.1.2
   Reduced ferredoxin + NADP+ ⇌ Oxidized ferredoxin + H+ + NADPH  (cytosol)
   Genes: WP_001044154.1

5. hydrogenase (ubiquinone-8: 2 protons), EC 1.12.99.6
   Hydrogen [cytosol] + 2 H+ [cytosol] + Ubiquinone-8 [cytosol] → 2 H+ [extracellular space] + Ubiquinol-8 [cytosol]
   Genes: unknown genes and (WP_000151500.1 or SAG0322_RS113740) and unknown genes

6. NADH dehydrogenase (ubiquinone-8 ), EC 1.6.5.3
   H+ + NADH + Ubiquinone-8 → NAD+ + Ubiquinol-8  (cytosol)
   Genes: QOR44_RS02615 or SAG0322_RS113735 or SAG0322_RS117475 or WP_000659009.1

7. NADH dehydrogenase (ubiquinone-8 & 3.5 protons), EC 1.6.5.3
   4.5 H+ [cytosol] + NADH [cytosol] + Ubiquinone-8 [cytosol] → 3.5 H+ [extracellular space] + NAD+ [cytosol] + Ubiquinol-8 [cytosol]
   Genes: nox

8. NADH dehydrogenase (demethylmenaquinone-8 & 2.8 protons), EC 1.6.5.3
   2-Demethylmenaquinone 8 [cytosol] + 3.8 H+ [cytosol] + NADH [cytosol] → 2-Demethylmenaquinol 8 [cytosol] + 2.8 H+ [extracellular space] + NAD+ [cytosol]
   Genes: nox

9. NADH dehydrogenase (demethylmenaquinone-8 & 0 protons), EC 1.6.5.3
   2-Demethylmenaquinone 8 + H+ + NADH → 2-Demethylmenaquinol 8 + NAD+  (cytosol)
   Genes: WP_000659009.1 or SAG0322_RS117475 or QOR44_RS02615 or SAG0322_RS113735

10. cytochrome oxidase bd (menaquinol-8: 2 protons), EC 1.10.3.12
   2 H+ [cytosol] + Menaquinol 8 [cytosol] + 0.5 O2 [cytosol] → H2O [cytosol] + 2 H+ [extracellular space] + Menaquinone 8 [cytosol]
   Genes: 1154913.3.1467.peg or 1154913.3.1468.peg

11. NADH dehydrogenase (menaquinone-8 & 0 protons), EC 1.6.5.3
   H+ + Menaquinone 8 + NADH → Menaquinol 8 + NAD+  (cytosol)
   Genes: QOR44_RS02615 or SAG0322_RS113735 or WP_000659009.1 or SAG0322_RS117475

12. NADH dehydrogenase (menaquinone-8 & 2 protons), EC 1.6.5.3
   3 H+ [cytosol] + Menaquinone 8 [cytosol] + NADH [cytosol] → 2 H+ [extracellular space] + Menaquinol 8 [cytosol] + NAD+ [cytosol]
   Genes: nox

13. bio1
   0.0079397 10-Formyltetrahydrofolate + 0.0079397 2-Demethylmenaquinone 8 + 0.0079397 5-Methyltetrahydrofolate + 0.0079397 acyl carrier protein + 0.0018061 Peptidoglycan polymer (n subunits) + 0.0079397 Adenosylcobalamin + 0.0018061 Anteisoheptadecanoyllipoteichoic acid (n=24), linked, unsubstituted + 0.0018061 Anteisoheptadecanoyllipoteichoic acid (n=24), linked, N-acetyl-D-glucosamine + 0.0018061 Anteisoheptadecanoyllipoteichoic acid (n=24), linked, D-alanine substituted + 0.0018061 Anteisoheptadecanoyllipoteichoic acid (n=24), linked, glucose substituted + 0.26756 L-alanine + 0.0079397 S-Adenosyl-L-methionine + 0.1934 L-arginine + 0.14833 L-asparagine + 0.14833 L-aspartate + 41.2914 ATP + 0.0079397 calcium(2+) + 0.0079397 Chloride + 0.0085871 cardiolipin (tetraoctadecanoyl, n-C18:0) + 0.0085871 cardiolipin (14-methyl-hexadecanoyl, anteiso-C17) + 0.0085871 cardiolipin (15-methyl-hexadecanoyl, iso-C17) + 0.0079397 CoA + 0.0079397 Co2+ + 0.026124 CTP + 0.0079397 Cu2+ + 0.056954 L-cysteine + 0.017417 dATP + 0.0094609 dCTP + 0.0094609 dGTP + DNA replication + 0.017417 dTTP + 0.0079397 FAD + 0.0079397 Fe2+ + 0.0079397 Fe3+ + 0.261 L-glutamine + 0.261 L-glutamate + 0.40933 Glycine + 0.0018061 glycerol teichoic acid (n=45), linked, unsubstituted + 0.0018061 glycerol teichoic acid (n=45), linked, D-ala substituted + 0.0018061 glycerol teichoic acid (n=45), linked, glucose substituted + 0.0079397 Reduced glutathione + 0.042403 GTP + 41.257 H+ + 0.081948 L-histidine + 0.0018061 Isoheptadecanoyllipoteichoic acid (n=24), linked, unsubstituted + 0.0018061 Isoheptadecanoyllipoteichoic acid (n=24), linked, N-acetyl-D-glucosamine + 0.0018061 Isoheptadecanoyllipoteichoic acid (n=24), linked, D-alanine substituted + 0.0018061 Isoheptadecanoyllipoteichoic acid (n=24), linked, glucose substituted + 0.27043 L-isoleucine + 0.0079397 potassium + 0.34746 L-leucine + 0.3237 L-lysine + 0.1135 L-methionine + 0.0079397 magnesium + 0.0079397 Mn2+ + 0.0079397 Menaquinone 8 + 0.0079397 NAD+ + 0.0079397 NADP+ + 0.0085871 phosphatidylethanolamine (dioctadecanoyl, n-C18:0) + 0.0085871 Phosphatidylethanolamine (14-methyl-hexadecanoyl, anteiso-C17) + 0.0085871 Phosphatidylethanolamine (15-methyl-hexadecanoyl, iso-C17) + 0.0085871 Phosphatidylglycerol (dioctadecanoyl, n-C18:0) + 0.0085871 Phosphatidylglycerol (14-methyl-hexadecanoyl, anteiso-C17) + 0.0085871 Phosphatidylglycerol (15-methyl-hexadecanoyl, iso-C17) + 0.17619 L-phenylalanine + 0.0079397 Protoheme + 0.16103 L-proline + Protein biosynthesis + 0.0079397 Putrescine + 0.0079397 Pyridoxal 5-phosphate + 0.0079397 Ubiquinone-8 + 0.0079397 Riboflavin + RNA transcription + 0.21675 L-serine + 0.0079397 Siroheme + 0.0079397 sulfate + 0.0079397 Spermidine + 0.0018061 Stearoyllipoteichoic acid (n=24), linked, unsubstituted + 0.0018061 Stearoyllipoteichoic acid (n=24), linked, N-acetyl-D-glucosamine + 0.0018061 Stearoyllipoteichoic acid (n=24), linked, D-alanine substituted + 0.0018061 Stearoyllipoteichoic acid (n=24), linked, glucose substituted + 0.0018061 minor teichoic acid (acetylgalactosamine glucose phosphate, n=30) + 0.0079397 5,6,7,8-Tetrahydrofolate + 0.0079397 Thiamine diphosphate + 0.18684 L-threonine + 0.054496 L-tryptophan + 0.11104 L-tyrosine + 0.0018061 Undecaprenyl diphosphate + 0.028225 UTP + 0.30772 L-valine + 0.0079397 Zinc → 0.0072242 Peptidoglycan polymer (n-1 subunits) + 41.257 ADP + 0.0079397 apoprotein + Produced biomass + 0.0079397 Cobinamide + 0.0079397 5,6-Dimethylbenzimidazole + 45.354 H2O + 41.2491 phosphate + 0.1849 Diphosphate  (cytosol)